One subsystem of bsubtilis (hollowjellyfish0405/GEM-Analysis-gapseq-AlphaGEM-Zebrafish), a genome-scale metabolic model of an organism or community that the file does not name: 25 reactions and 9 genes.

reaction | equation | compartment | EC | gene rule | PMID
Ethanol:NAD+ oxidoreductase | NAD + Ethanol <=> H+ + NADH + Acetaldehyde | cytosol | 1.1.1.1 | sp_C0SPA5_C0SPA5 or sp_P71017_P71017 | -
(2R,3S)-3-methylmalate:NAD+ oxidoreductase | NAD + D-erythro-3-Methylmalate => CO2 + NADH + 2-Oxobutyrate | cytosol | 1.1.1.85 | sp_P05645_P05645 or sp_P42958_P42958 | -
Glycerol:NAD+ oxidoreductase | NAD + Glycerol <=> H+ + NADH + D-Glyceraldehyde | cytosol | 1.1.1.21, 1.1.1.139 | sp_C0SPA5_C0SPA5 or sp_O32210_O32210 or sp_O34678_O34678 or sp_P71017_P71017 | -
acetyl-CoA:3-methyl-2-oxobutanoate C-acetyltransferase (thioester-hydrolysing, carboxymethyl-forming) | H2O + Acetyl-CoA + 3-Methyl-2-oxobutanoate => H+ + CoA + 2-Isopropylmalate | cytosol | 2.3.3.13, 4.1.3.12 | sp_P94565_P94565 | -
2-Isopropylmalate hydro-lyase | 2-Isopropylmalate <=> H2O + 2-Isopropylmaleate | cytosol | 4.2.1.33 | sp_P80858_P80858 and sp_P94568_P94568 | -
3-Isopropylmalate hydro-lyase | 3-Isopropylmalate <=> H2O + 2-Isopropylmaleate | cytosol | 4.2.1.33 | sp_P80858_P80858 and sp_P94568_P94568 | -
3-isopropylmalate dehydratase | 2-Isopropylmalate <=> 3-Isopropylmalate | cytosol | 4.2.1.33 | sp_P80858_P80858 and sp_P94568_P94568 | -
3-Isopropylmalate:NAD+ oxidoreductase | NAD + 3-Isopropylmalate <=> H+ + NADH + 2-isopropyl-3-oxosuccinate | cytosol | 1.1.1.85 | sp_P05645_P05645 or sp_P42958_P42958 | -
3-isopropylmalate dehydrogenase | NAD + 3-Isopropylmalate => CO2 + NADH + 4MOP | cytosol | 1.1.1.85 | sp_P05645_P05645 or sp_P42958_P42958 | -
Retinol:NAD+ oxidoreductase | NAD + Retinol <=> H+ + NADH + Retinal | cytosol | 1.1.1.1 | sp_C0SPA5_C0SPA5 or sp_P71017_P71017 | -
Propane-1,3-diol:NAD+ 1-oxidoreductase | H+ + NADH + Propanal <=> NAD + Optal | cytosol | 1.1.1.202 | sp_C0SPA5_C0SPA5 or sp_P71017_P71017 | -
Phenylethylalcohol:NAD+ oxidoreductase | NAD + 2-phenylethanol <=> H+ + NADH + alpha-Tolualdehyde | cytosol | 1.1.1.1 | sp_C0SPA5_C0SPA5 or sp_P71017_P71017 | -
(3S)-3-Methyl-2-oxopentanoate carboxy-lyase | H+ + 3MOP => CO2 + 2-Methylbutanal | cytosol | 4.1.1.72 | - | -
4-Hydroxyphenylethanol:NAD+ oxidoreductase | NAD + Tyrosol <=> H+ + NADH + 4-Hydroxyphenylacetaldehyde | cytosol | 1.1.1.1 | sp_C0SPA5_C0SPA5 or sp_P71017_P71017 | -
rxn03282 | NAD + 5beta-Cholestane-3alpha,7alpha,26-triol <=> H+ + NADH + 3alpha,7alpha-Dihydroxy-5beta-cholestan-26-al | cytosol | 1.1.1.1 | sp_C0SPA5_C0SPA5 or sp_P71017_P71017 | -
3,4-Dihydroxyphenylethyleneglycol:NAD+ oxidoreductase | NAD + 3,4-Dihydroxyphenylethyleneglycol <=> H+ + NADH + 3,4-Dihydroxymandelaldehyde | cytosol | 1.1.1.1 | sp_C0SPA5_C0SPA5 or sp_P71017_P71017 | -
3-Methylbutanol:NAD(P) oxidoreductase | NAD + Isoamyl alcohol <=> H+ + NADH + 3-Methylbutanal | cytosol | 1.1.1.1 | sp_C0SPA5_C0SPA5 or sp_P71017_P71017 | -
1-hydroxymethylnaphthalene:NAD+ oxidoreductase | NAD + 1-Naphthalenemethanol <=> H+ + NADH + 1-Naphthaldehyde | cytosol | 1.1.1.1 | sp_C0SPA5_C0SPA5 or sp_P71017_P71017 | -
(2-naphthyl)methanol:NAD+ oxidoreductase | NAD + (2-Naphthyl)methanol <=> H+ + NADH + 2-Naphthaldehyde | cytosol | 1.1.1.1 | sp_C0SPA5_C0SPA5 or sp_P71017_P71017 | -
Trichloroethanol:NAD+ oxidoreductase | H+ + NADH + Chloral hydrate => H2O + NAD + Trichloroethanol | cytosol | 1.1.1.1 | sp_C0SPA5_C0SPA5 or sp_P71017_P71017 | -
alcophosphamide:NAD+ oxidoreductase | H+ + NADH + Aldophosphamide <=> NAD + Alcophosphamide | cytosol | 1.1.1.1 | sp_C0SPA5_C0SPA5 or sp_P71017_P71017 | -
2-phenyl-1,3-propanediol monocarbamate:NAD+ oxidoreductase | NAD + 2-Phenyl-1,3-propanediol monocarbamate <=> H+ + NADH + 3-Carbamoyl-2-phenylpropionaldehyde | cytosol | 1.1.1.1 | sp_C0SPA5_C0SPA5 or sp_P71017_P71017 | -
4-hydroxy-5-phenyltetrahydro-1,3-oxazin-2-one:NAD+ oxidoreductase | NAD + 4-Hydroxy-5-phenyltetrahydro-1,3-oxazin-2-one <=> H+ + NADH + 5-Phenyl-1,3-oxazinane-2,4-dione | cytosol | 1.1.1.1 | sp_C0SPA5_C0SPA5 or sp_P71017_P71017 | -
trans-3-Chloro-2-propene-1-ol:NAD+ oxidoreductase | NAD + trans-3-Chloro-2-propene-1-ol <=> H+ + NADH + 3-Chloroallyl aldehyde | cytosol | 1.1.1.1 | sp_C0SPA5_C0SPA5 or sp_P71017_P71017 | -
cis-3-Chloro-2-propene-1-ol:NAD+ oxidoreductase | NAD + cis-3-Chloro-2-propene-1-ol <=> H+ + NADH + cis-3-Chloroallyl aldehyde | cytosol | 1.1.1.1 | sp_C0SPA5_C0SPA5 or sp_P71017_P71017 | -

Genes: sp_C0SPA5_C0SPA5, sp_P71017_P71017, sp_P05645_P05645, sp_P42958_P42958, sp_O32210_O32210, sp_O34678_O34678, sp_P94565_P94565, sp_P80858_P80858, sp_P94568_P94568

Subsystem: 3-methylbutanol biosynthesis (engineered)